Organism: Homo sapiens
Category: Metabolic

## Summary
A triglyceride (TG, triacylglycerol, TAG, or triacylglyceride) is an ester derived from glycerol and three fatty acids. Triglycerides are the main constituents of body fat in humans and other animals, as well as vegetable fat. They are also present in the blood to enable the bidirectional transference of adipose fat and blood glucose from the liver, and are a major component of human skin oils. (Wikipedia) De novo biosynthesis of triglycerides is also known as the phosphatidic acid pathway, and it is mainly associated with the liver and adipose tissue. All membrane-localized enzymes are coloured dark green in the image. First, dihydroxyacetone phosphate (or glycerone phosphate) from glycolysis is used by the cytosolic enzyme glycerol-3-phosphate dehydrogenase [NAD(+)] to synthesize sn-glycerol 3-phosphate. Second, the mitochondrial outer membrane enzyme glycerol-3-phosphate acyltransferase esterifies an acyl-group to the sn-1 position of sn-glycerol 3-phosphate to form 1-acyl-sn-glycerol 3-phosphate (lysophosphatidic acid or LPA). The next three steps are localized to the endoplasmic reticulum membrane. The enzyme 1-acyl-sn-glycerol-3-phosphate acyltransferase converts LPA into phosphatidic acid (1,2-diacyl-sn-glycerol 3-phosphate) by esterifying an acyl-group to the sn-2 position of the glycerol backbone. Next, magnesium-dependent phosphatidate phosphatase catalyzes the conversion of phosphatidic acid into diacylglycerol. Last, the enzyme diacylglycerol O-acyltransferase synthesizes triacylglycerol from diacylglycerol and a fatty acyl-CoA.

## Reactions and transport
1. NADH + Dihydroxyacetone phosphate + Hydrogen Ion => NAD + Glycerol 3-phosphate; catalysed by Glycerol-3-phosphate dehydrogenase [NAD(+)], cytoplasmic (GPD1)
2. Eicosanoyl-CoA + Glycerol 3-phosphate => Coenzyme A + LPA(20:0/0:0); catalysed by Glycerol-3-phosphate acyltransferase 1, mitochondrial (GPAM)
3. LPA(20:0/0:0) + Isotetradecanoyl-CoA => Coenzyme A + PA(20:0/i-14:0); catalysed by 1-acyl-sn-glycerol-3-phosphate acyltransferase alpha (AGPAT1)
4. Water + PA(20:0/i-14:0) => DG(20:0/i-14:0/0:0) + Phosphate; catalysed by Phosphatidate phosphatase LPIN1 (LPIN1)
5. DG(20:0/i-14:0/0:0) + Heneicosanoyl-CoA => Coenzyme A + TG(20:0/i-14:0/21:0); catalysed by Diacylglycerol O-acyltransferase 1 (DGAT1)

## Linked pathways
Glycolysis via Dihydroxyacetone phosphate

## Proteins
Glycerol-3-phosphate acyltransferase 1, mitochondrial (GPAM, Q9HCL2); Glycerol-3-phosphate dehydrogenase [NAD(+)], cytoplasmic (GPD1, P21695); 1-acyl-sn-glycerol-3-phosphate acyltransferase alpha (AGPAT1, Q99943); Diacylglycerol O-acyltransferase 1 (DGAT1, O75907); Phosphatidate phosphatase LPIN1 (LPIN1, Q14693)

## Metabolites
Coenzyme A; DG(20:0/i-14:0/0:0); Dihydroxyacetone phosphate; Eicosanoyl-CoA; Glycerol 3-phosphate; Heneicosanoyl-CoA; Hydrogen Ion; Isotetradecanoyl-CoA; LPA(20:0/0:0); NAD; NADH; PA(20:0/i-14:0); Phosphate; TG(20:0/i-14:0/21:0); Water

## References
PMID 18238778, PMID 21873652, PMID 16214399, PMID 8944226, PMID 24549054, PMID 7772607, PMID 14702039, PMID 17974005

Pathway: De Novo Triacylglycerol Biosynthesis TG(20:0/i-14:0/21:0) (SMP0034137, PW035039)